# Biosynthesis of cofactors - Halomonas sp. GFAJ-1 (part 2 of 2)
KEGG pathway hag01240
Organism: Halomonas sp. GFAJ-1 (Prokaryotes > Bacteria > other Gammaproteobacteria > Halomonas)
Derived from the reference map by orthology, which does not show that the pathway is active here.

Biotin biosynthesis, pimeloyl-ACP/CoA => biotin (module M00123, complete in this genome):
(2) New starting compound: Pimeloyl-CoA => 8-Amino-7-oxononanoate. Pimeloyl-CoA + L-Alanine <=> 8-Amino-7-oxononanoate + CoA + CO2 (R03210, EC 2.3.1.47). Catalysed by 8-amino-7-oxononanoate synthase: BB497_00755, BB497_09765.
(3) 8-Amino-7-oxononanoate => 7,8-Diaminononanoate. S-Adenosyl-L-methionine + 8-Amino-7-oxononanoate <=> S-Adenosyl-4-methylthio-2-oxobutanoate + 7,8-Diaminononanoate (R03231, EC 2.6.1.62). Catalysed by adenosylmethionine---8-amino-7-oxononanoate aminotransferase: BB497_00775.
(4) 7,8-Diaminononanoate => Dethiobiotin. ATP + 7,8-Diaminononanoate + CO2 <=> ADP + Orthophosphate + Dethiobiotin (R03182, EC 6.3.3.3). Catalysed by dethiobiotin synthetase: BB497_00770.
(5) Dethiobiotin => Biotin. Dethiobiotin + Sulfur donor + 2 S-Adenosyl-L-methionine + 2 e- + 2 H+ <=> Biotin + 2 L-Methionine + 2 5'-Deoxyadenosine (R01078, EC 2.8.1.6). Catalysed by biotin synthase: BB497_00750.

Molybdenum cofactor biosynthesis, GTP => molybdenum cofactor (module M00880, complete in this genome):
(1) GTP => (8S)-3',8-Cyclo-7,8-dihydroguanosine 5'-triphosphate. GTP + S-Adenosyl-L-methionine + Reduced acceptor <=> (8S)-3',8-Cyclo-7,8-dihydroguanosine 5'-triphosphate + 5'-Deoxyadenosine + L-Methionine + Acceptor (R09394, EC 4.1.99.22). Catalysed by GTP 3',8-cyclase: BB497_05910.
(2) (8S)-3',8-Cyclo-7,8-dihydroguanosine 5'-triphosphate => Precursor Z. (8S)-3',8-Cyclo-7,8-dihydroguanosine 5'-triphosphate + H2O <=> Precursor Z + Diphosphate (R11372, EC 4.6.1.17). Catalysed by cyclic pyranopterin monophosphate synthase: BB497_13460.
(3) Precursor Z => Molybdopterin. Precursor Z + 2 Thiocarboxy-[sulfur-carrier protein] <=> Molybdopterin + 2 Sulfur-carrier protein (R09395, EC 2.8.1.12). Catalysed by molybdopterin synthase catalytic subunit: BB497_13455.
(4) Molybdopterin => Adenylated molybdopterin. ATP + Molybdopterin <=> Diphosphate + Adenylated molybdopterin (R09726, EC 2.7.7.75). Catalysed by molybdopterin adenylyltransferase: BB497_05975.
(5) Adenylated molybdopterin => Molybdoenzyme molybdenum cofactor. Adenylated molybdopterin + Molybdate <=> Molybdoenzyme molybdenum cofactor + AMP + H2O (R09735, EC 2.10.1.1). Catalysed by molybdopterin molybdotransferase: BB497_05915, BB497_05980.

Adenine ribonucleotide biosynthesis, IMP => ADP,ATP (module M00049, complete in this genome):
(1) IMP => N6-(1,2-Dicarboxyethyl)-AMP. GTP + IMP + L-Aspartate <=> GDP + Orthophosphate + N6-(1,2-Dicarboxyethyl)-AMP (R01135, EC 6.3.4.4). Catalysed by adenylosuccinate synthase: BB497_10340.
(2) N6-(1,2-Dicarboxyethyl)-AMP => AMP. N6-(1,2-Dicarboxyethyl)-AMP <=> Fumarate + AMP (R01083, EC 4.3.2.2). Catalysed by adenylosuccinate lyase: BB497_08650.
(3) AMP => ADP. ATP + AMP <=> 2 ADP (R00127, EC 2.7.4.3). Catalysed by adenylate kinase: BB497_06815.
(4) ADP => ATP. ATP + NDP <=> ADP + Nucleoside triphosphate (R00331, EC 2.7.4.6). Catalysed by nucleoside-diphosphate kinase: BB497_00620.

Lipoic acid biosynthesis, plants and bacteria, octanoyl-ACP => dihydrolipoyl-E2/H (module M00881, complete in this genome):
(1) Octanoyl-[acp] => [Lipoyl-carrier protein E2]-N6-octanoyl-L-lysine. Octanoyl-[acp] + Lipoyl-carrier protein E2 <=> [Lipoyl-carrier protein E2]-N6-octanoyl-L-lysine + Acyl-carrier protein (R12427, EC 2.3.1.181). Catalysed by lipoyl(octanoyl) transferase: BB497_13870.
(2) [Lipoyl-carrier protein E2]-N6-octanoyl-L-lysine => Enzyme N6-(dihydrolipoyl)lysine. [Lipoyl-carrier protein E2]-N6-octanoyl-L-lysine + [Fe-S] cluster scaffold protein carrying a [4Fe-4S]2+ cluster + 2 S-Adenosyl-L-methionine + 2 Reduced [2Fe-2S] ferredoxin + 8 H+ <=> Enzyme N6-(dihydrolipoyl)lysine + [Fe-S] cluster scaffold protein + 2 Hydrogen sulfide + 4 Fe2+ + 2 L-Methionine + 2 5'-Deoxyadenosine + 2 Oxidized [2Fe-2S] ferredoxin (R12423, EC 2.8.1.8). Catalysed by lipoyl synthase: BB497_13865.
(3) From the substrate of step 1: Octanoyl-[acp] => [Glycine cleavage system H]-N6-octanoyl-L-lysine. Octanoyl-[acp] + Glycine cleavage system H <=> [Glycine cleavage system H]-N6-octanoyl-L-lysine + Acyl-carrier protein (R12428, EC 2.3.1.181). Catalysed by lipoyl(octanoyl) transferase: BB497_13870.
(4) [Glycine cleavage system H]-N6-octanoyl-L-lysine => Dihydrolipoylprotein. [Glycine cleavage system H]-N6-octanoyl-L-lysine + [Fe-S] cluster scaffold protein carrying a [4Fe-4S]2+ cluster + 2 S-Adenosyl-L-methionine + 2 Reduced [2Fe-2S] ferredoxin + 8 H+ <=> Dihydrolipoylprotein + [Fe-S] cluster scaffold protein + 2 Hydrogen sulfide + 4 Fe2+ + 2 L-Methionine + 2 5'-Deoxyadenosine + 2 Oxidized [2Fe-2S] ferredoxin (R12424, EC 2.8.1.8). Catalysed by lipoyl synthase: BB497_13865.

Glutathione biosynthesis, glutamate => glutathione (module M00118, complete in this genome):
(1) L-Glutamate => gamma-L-Glutamyl-L-cysteine. ATP + L-Glutamate + L-Cysteine <=> ADP + Orthophosphate + gamma-L-Glutamyl-L-cysteine (R00894, EC 6.3.2.2). Catalysed by glutamate---cysteine ligase: BB497_15095.
(2) gamma-L-Glutamyl-L-cysteine => Glutathione. ATP + gamma-L-Glutamyl-L-cysteine + Glycine <=> ADP + Orthophosphate + Glutathione (R00497, EC 6.3.2.3). Catalysed by glutathione synthase: BB497_03680.

Tetrahydrofolate biosynthesis, mediated by ribA and trpF, GTP => THF (module M00840, partly present):
(1) GTP => 2,5-Diamino-6-(5-phospho-D-ribosylamino)pyrimidin-4(3H)-one. Reaction R00425 (BB497_04740, BB497_08135, BB497_15180), as in step 1 of module M00125.
(2) 2,5-Diamino-6-(5-phospho-D-ribosylamino)pyrimidin-4(3H)-one => Dihydroneopterin phosphate. Reaction R11072. No gene is listed for this step.
(3) Dihydroneopterin phosphate => 7,8-Dihydroneopterin. Reaction R04621. No gene is listed for this step.
(4) 7,8-Dihydroneopterin => 6-(Hydroxymethyl)-7,8-dihydropterin. 7,8-Dihydroneopterin <=> Glycolaldehyde + 6-(Hydroxymethyl)-7,8-dihydropterin (R03504, EC 4.1.2.25). Catalysed by 7,8-dihydroneopterin aldolase/epimerase/oxygenase: BB497_16225.
(5) 6-(Hydroxymethyl)-7,8-dihydropterin => 6-Hydroxymethyl-7,8-dihydropterin diphosphate. ATP + 6-(Hydroxymethyl)-7,8-dihydropterin <=> AMP + 6-Hydroxymethyl-7,8-dihydropterin diphosphate (R03503, EC 2.7.6.3). Catalysed by 2-amino-4-hydroxy-6-hydroxymethyldihydropteridine diphosphokinase: BB497_04835, BB497_06145, BB497_16230.
(6) From the product of step 4: 6-(Hydroxymethyl)-7,8-dihydropterin => Dihydropteroate. 6-(Hydroxymethyl)-7,8-dihydropterin + 4-Aminobenzoate <=> Dihydropteroate + H2O (R03066, EC 2.5.1.15). Catalysed by dihydropteroate synthase: BB497_02285.
(7) From the product of step 5: 6-Hydroxymethyl-7,8-dihydropterin diphosphate => Dihydropteroate. 6-Hydroxymethyl-7,8-dihydropterin diphosphate + 4-Aminobenzoate <=> Diphosphate + Dihydropteroate (R03067, EC 2.5.1.15). Catalysed by dihydropteroate synthase: BB497_02285.
(8) Dihydropteroate => Dihydrofolate. ATP + Dihydropteroate + L-Glutamate <=> ADP + Orthophosphate + Dihydrofolate (R02237, EC 6.3.2.12, 6.3.2.17). Catalysed by dihydrofolate synthase / folylpolyglutamate synthase: BB497_13640.
(9) Dihydrofolate <=> Tetrahydrofolate. Tetrahydrofolate + NAD+ <=> Dihydrofolate + NADH + H+ (R00936, EC 1.5.1.3). Catalysed by dihydrofolate reductase: BB497_09425. Alternatively: Tetrahydrofolate + NADP+ <=> Dihydrofolate + NADPH + H+ (R00939, EC 1.5.1.3). Catalysed by dihydrofolate reductase: BB497_09425.

De novo pyrimidine biosynthesis, glutamine (+ PRPP) => UMP (module M00051, partly present):
(1) L-Glutamine => Carbamoyl phosphate. 2 ATP + L-Glutamine + HCO3- + H2O <=> 2 ADP + Orthophosphate + L-Glutamate + Carbamoyl phosphate (R00575, EC 6.3.5.5). Catalysed by carbamoyl-phosphate synthase large subunit: BB497_02330; carbamoyl-phosphate synthase small subunit: BB497_02335.
(2) Carbamoyl phosphate => N-Carbamoyl-L-aspartate. Carbamoyl phosphate + L-Aspartate <=> Orthophosphate + N-Carbamoyl-L-aspartate (R01397, EC 2.1.3.2). Catalysed by aspartate carbamoyltransferase catalytic subunit: BB497_03665.
(3) N-Carbamoyl-L-aspartate => (S)-Dihydroorotate. (S)-Dihydroorotate + H2O <=> N-Carbamoyl-L-aspartate (R01993, EC 3.5.2.3). Catalysed by dihydroorotase: BB497_12240, BB497_12690.
(4) (S)-Dihydroorotate => Orotate. (S)-Dihydroorotate + Quinone <=> Orotate + Hydroquinone (R01868, EC 1.3.5.2). Catalysed by dihydroorotate dehydrogenase: BB497_08745.
(5) Orotate + 5-Phospho-alpha-D-ribose 1-diphosphate => Orotidine 5'-phosphate. Orotidine 5'-phosphate + Diphosphate <=> Orotate + 5-Phospho-alpha-D-ribose 1-diphosphate (R01870, EC 2.4.2.10). Catalysed by orotate phosphoribosyltransferase: BB497_04145.
(6) Orotidine 5'-phosphate => UMP. Orotidine 5'-phosphate <=> UMP + CO2 (R00965, EC 4.1.1.23). Catalysed by orotidine-5'-phosphate decarboxylase: BB497_14985.

Thiamine biosynthesis, prokaryotes, AIR (+ DXP/glycine) => TMP/TPP (module M00895, partly present):
(1) Sulfur-carrier protein => Adenylyl-[sulfur-carrier protein]. Reaction R07459. No gene is listed for this step.
(2) Adenylyl-[sulfur-carrier protein] => Thiocarboxy-[sulfur-carrier protein]. Reaction R07461. No gene is listed for this step.
(3) New starting compound: Glycine => Iminoglycine. Glycine + Oxygen <=> Iminoglycine + Hydrogen peroxide (R07463, EC 1.4.3.19). Catalysed by glycine oxidase: BB497_02110.
(4) 1-Deoxy-D-xylulose 5-phosphate + Iminoglycine + Thiocarboxy-[sulfur-carrier protein] => 2-[(2R,5Z)-2-Carboxy-4-methylthiazol-5(2H)-ylidene]ethyl phosphate. 1-Deoxy-D-xylulose 5-phosphate + Iminoglycine + Thiocarboxy-[sulfur-carrier protein] <=> 2-[(2R,5Z)-2-Carboxy-4-methylthiazol-5(2H)-ylidene]ethyl phosphate + Sulfur-carrier protein + 2 H2O (R10247, EC 2.8.1.10). Catalysed by thiazole synthase: BB497_04590.
(5) 2-[(2R,5Z)-2-Carboxy-4-methylthiazol-5(2H)-ylidene]ethyl phosphate => 2-(2-Carboxy-4-methylthiazol-5-yl)ethyl phosphate. Reaction R09977. No gene is listed for this step.
(6) New starting compound: Aminoimidazole ribotide => 4-Amino-2-methyl-5-(phosphooxymethyl)pyrimidine. Aminoimidazole ribotide + S-Adenosyl-L-methionine <=> 4-Amino-2-methyl-5-(phosphooxymethyl)pyrimidine + 5'-Deoxyadenosine + L-Methionine + Formate + CO (R03472, EC 4.1.99.17). Catalysed by phosphomethylpyrimidine synthase: BB497_07745.
(7) 4-Amino-2-methyl-5-(phosphooxymethyl)pyrimidine => 4-Amino-5-hydroxymethyl-2-methylpyrimidine diphosphate. ATP + 4-Amino-2-methyl-5-(phosphooxymethyl)pyrimidine <=> ADP + 4-Amino-5-hydroxymethyl-2-methylpyrimidine diphosphate (R04509, EC 2.7.4.7). Catalysed by hydroxymethylpyrimidine/phosphomethylpyrimidine kinase: BB497_03940, BB497_04505.
(8) 4-Amino-5-hydroxymethyl-2-methylpyrimidine diphosphate + 2-(2-Carboxy-4-methylthiazol-5-yl)ethyl phosphate => Thiamin monophosphate. 4-Amino-5-hydroxymethyl-2-methylpyrimidine diphosphate + 2-(2-Carboxy-4-methylthiazol-5-yl)ethyl phosphate <=> Thiamin monophosphate + Diphosphate + CO2 (R10712, EC 2.5.1.3). Catalysed by thiamine-phosphate pyrophosphorylase: BB497_02775.
(9) Thiamin monophosphate => Thiamin diphosphate. ATP + Thiamin monophosphate <=> ADP + Thiamin diphosphate (R00617, EC 2.7.4.16). Catalysed by thiamine-monophosphate kinase: BB497_15165.

C1-unit interconversion, prokaryotes (module M00140, partly present):
(1) Tetrahydrofolate => 5,10-Methylenetetrahydrofolate. 5,10-Methylenetetrahydrofolate + Glycine + H2O <=> Tetrahydrofolate + L-Serine (R00945, EC 2.1.2.1). Catalysed by glycine hydroxymethyltransferase: glyA (BB497_15275).
(2) 5,10-Methylenetetrahydrofolate <=> 5,10-Methenyltetrahydrofolate. 5,10-Methylenetetrahydrofolate + NADP+ <=> 5,10-Methenyltetrahydrofolate + NADPH (R01220, EC 1.5.1.5). Catalysed by methylenetetrahydrofolate dehydrogenase (NADP+) / methenyltetrahydrofolate cyclohydrolase: BB497_12250.
(3) 5,10-Methenyltetrahydrofolate <=> 10-Formyltetrahydrofolate. 5,10-Methenyltetrahydrofolate + H2O <=> 10-Formyltetrahydrofolate + H+ (R01655, EC 3.5.4.9). Catalysed by methylenetetrahydrofolate dehydrogenase (NADP+) / methenyltetrahydrofolate cyclohydrolase: BB497_12250.
(4) 10-Formyltetrahydrofolate => Tetrahydrofolate. Reaction R00943. No gene is listed for this step.

Further reactions:
- Uroporphyrinogen III => Precorrin 2. 2 S-Adenosyl-L-methionine + Uroporphyrinogen III <=> 2 S-Adenosyl-L-homocysteine + Precorrin 2 (R03194, EC 2.1.1.107). Catalysed by uroporphyrin-III C-methyltransferase: BB497_07485, BB497_13580; uroporphyrin-III C-methyltransferase: BB497_04425.
- Cobyrinate => Cob(II)yrinate a,c diamide. Cobyrinate + 2 L-Glutamine + 2 ATP + 2 H2O <=> Cob(II)yrinate a,c diamide + 2 L-Glutamate + 2 ADP + 2 Orthophosphate (R05815, EC 6.3.5.11). Catalysed by cobyrinic acid a,c-diamide synthase: BB497_14160.
- Hydrogenobyrinate => Hydrogenobyrinate a,c diamide. Hydrogenobyrinate + 2 L-Glutamine + 2 ATP + 2 H2O <=> Hydrogenobyrinate a,c diamide + 2 Orthophosphate + 2 L-Glutamate + 2 ADP (R05224, EC 6.3.5.9). Catalysed by cobyrinic acid a,c-diamide synthase: BB497_14160.
- 1,4-Dihydroxy-2-naphthoate + all-trans-Polyprenyl diphosphate => Demethylmenaquinol. all-trans-Polyprenyl diphosphate + 1,4-Dihydroxy-2-naphthoate <=> Demethylmenaquinol + Diphosphate + CO2 (R10757, EC 2.5.1.74). Catalysed by 1,4-dihydroxy-2-naphthoate polyprenyltransferase: BB497_05785.
- Demethylmenaquinol => Menaquinol. Demethylmenaquinol + S-Adenosyl-L-methionine <=> Menaquinol + S-Adenosyl-L-homocysteine (R09736, EC 2.1.1.163). Catalysed by demethylmenaquinone methyltransferase / 2-methoxy-6-polyprenyl-1,4-benzoquinol methylase: BB497_06635.
- Coproporphyrin III => Fe-coproporphyrin III. Fe-coproporphyrin III + 2 H+ <=> Coproporphyrin III + Fe2+ (R11329, EC 4.99.1.9). Catalysed by protoporphyrin/coproporphyrin ferrochelatase: BB497_15495.
- D-Glucose 1-phosphate => UDP-glucose. UTP + D-Glucose 1-phosphate <=> Diphosphate + UDP-glucose (R00289, EC 2.7.7.9). Catalysed by UTP--glucose-1-phosphate uridylyltransferase: BB497_09665.
- UDP-glucose => UDP-glucuronate. UDP-glucose + H2O + 2 NAD+ <=> UDP-glucuronate + 2 NADH + 2 H+ (R00286, EC 1.1.1.22). Catalysed by UDPglucose 6-dehydrogenase: BB497_09440, BB497_12440.
- 8-Amino-7-(carboxyamino)nonanoate => Dethiobiotin. 8-Amino-7-(carboxyamino)nonanoate + ATP <=> Dethiobiotin + ADP + Orthophosphate (R12934, EC 6.3.3.3). Catalysed by dethiobiotin synthetase: BB497_00770.
- Chorismate => 4-Amino-4-deoxychorismate. Chorismate + L-Glutamine <=> 4-Amino-4-deoxychorismate + L-Glutamate (R01716, EC 2.6.1.85). Catalysed by para-aminobenzoate synthetase component I: BB497_15020.
- 4-Amino-4-deoxychorismate => 4-Aminobenzoate. 4-Amino-4-deoxychorismate <=> 4-Aminobenzoate + Pyruvate (R05553, EC 4.1.3.38). Catalysed by 4-amino-4-deoxychorismate lyase: BB497_10870.
- Phylloquinone => Phylloquinol. Phylloquinone + NADH + H+ <=> Phylloquinol + NAD+ (R03816, EC 1.6.5.2). Catalysed by NAD(P)H dehydrogenase (quinone): BB497_12580, BB497_15655.
- Heme => Heme O. Heme + H2O + trans,trans-Farnesyl diphosphate <=> Heme O + Diphosphate (R07411, EC 2.5.1.141). Catalysed by heme o synthase: BB497_07705.
- Heme O => Heme A. Heme O + H2O + 2 Acceptor <=> Heme A + 2 Reduced acceptor (R07412, EC 1.17.99.9). Catalysed by heme a synthase: BB497_13170.
- GTP => 7,8-Dihydroneopterin 3'-triphosphate. GTP + H2O <=> 7,8-Dihydroneopterin 3'-triphosphate + Formate (R00424, EC 3.5.4.16). Catalysed by GTP cyclohydrolase IA: BB497_11835; GTP cyclohydrolase IB: BB497_12670, BB497_16505.
- 4-Methyl-5-(2-phosphooxyethyl)thiazole + 4-Amino-5-hydroxymethyl-2-methylpyrimidine diphosphate => Thiamin monophosphate. 4-Amino-5-hydroxymethyl-2-methylpyrimidine diphosphate + 4-Methyl-5-(2-phosphooxyethyl)thiazole <=> Diphosphate + Thiamin monophosphate (R03223, EC 2.5.1.3). Catalysed by thiamine-phosphate pyrophosphorylase: BB497_02775.
- Menaquinone => Menaquinol. Menaquinone + H+ + NADH <=> Menaquinol + NAD+ (R02964, EC 1.6.5.2). Catalysed by NAD(P)H dehydrogenase (quinone): BB497_12580, BB497_15655.
- NAD+ => NADP+. ATP + NAD+ <=> ADP + NADP+ (R00104, EC 2.7.1.23). Catalysed by NAD+ kinase: BB497_14445.
- Dihydrofolate <=> Folate. Dihydrofolate + NAD+ <=> Folate + NADH + H+ (R02235, EC 1.5.1.3). Catalysed by dihydrofolate reductase: BB497_09425.
- Folate => Tetrahydrofolate. Tetrahydrofolate + 2 NAD+ <=> Folate + 2 NADH + 2 H+ (R00937, EC 1.5.1.3). Catalysed by dihydrofolate reductase: BB497_09425.
- Tetrahydrofolate <=> THF-L-glutamate. ATP + Tetrahydrofolate + L-Glutamate <=> ADP + Orthophosphate + THF-L-glutamate (R00942, EC 6.3.2.17). Catalysed by dihydrofolate synthase / folylpolyglutamate synthase: BB497_13640.
- Folate => Tetrahydrofolate. Tetrahydrofolate + 2 NADP+ <=> Folate + 2 NADPH + 2 H+ (R00940, EC 1.5.1.3). Catalysed by dihydrofolate reductase: BB497_09425.
- Dihydrofolate <=> Folate. Dihydrofolate + NADP+ <=> Folate + NADPH + H+ (R02236, EC 1.5.1.3). Catalysed by dihydrofolate reductase: BB497_09425.
- Thiamine => 5-(2-Hydroxyethyl)-4-methylthiazole + 4-Amino-5-hydroxymethyl-2-methylpyrimidine. Thiamine + H2O <=> 4-Amino-5-hydroxymethyl-2-methylpyrimidine + 5-(2-Hydroxyethyl)-4-methylthiazole + H+ (R02133, EC 3.5.99.2). Catalysed by thiaminase (transcriptional activator TenA): BB497_07750.
- 4-Amino-5-hydroxymethyl-2-methylpyrimidine => 4-Amino-2-methyl-5-(phosphooxymethyl)pyrimidine. ATP + 4-Amino-5-hydroxymethyl-2-methylpyrimidine <=> ADP + 4-Amino-2-methyl-5-(phosphooxymethyl)pyrimidine (R03471, EC 2.7.1.49). Catalysed by hydroxymethylpyrimidine/phosphomethylpyrimidine kinase: BB497_03940, BB497_04505.
- 5-(2-Hydroxyethyl)-4-methylthiazole => 4-Methyl-5-(2-phosphooxyethyl)thiazole. ATP + 5-(2-Hydroxyethyl)-4-methylthiazole <=> ADP + 4-Methyl-5-(2-phosphooxyethyl)thiazole (R04448, EC 2.7.1.50). Catalysed by hydroxyethylthiazole kinase: BB497_02770.
- Enzyme N6-(dihydrolipoyl)lysine <=> Enzyme N6-(lipoyl)lysine. Enzyme N6-(dihydrolipoyl)lysine + NAD+ <=> Enzyme N6-(lipoyl)lysine + NADH + H+ (R07618, EC 1.8.1.4). Catalysed by dihydrolipoyl dehydrogenase: BB497_05110, BB497_08485.
- L-Methionine => S-Adenosyl-L-methionine. Orthophosphate + Diphosphate + S-Adenosyl-L-methionine <=> ATP + L-Methionine + H2O (R00177, EC 2.5.1.6). Catalysed by S-adenosylmethionine synthetase: BB497_03575.
- Cob(I)alamin => Cobamide coenzyme. ATP + Cob(I)alamin <=> Triphosphate + Cobamide coenzyme (R01492, EC 2.5.1.17). Catalysed by cob(I)alamin adenosyltransferase: BB497_10345, BB497_14150.
- 3-(4-Hydroxyphenyl)pyruvate => Homogentisate. 3-(4-Hydroxyphenyl)pyruvate + Oxygen <=> Homogentisate + CO2 (R02521, EC 1.13.11.27). Catalysed by 4-hydroxyphenylpyruvate dioxygenase: BB497_05175.
- L-Cysteine => [Enzyme]-S-sulfanylcysteine. [Enzyme]-cysteine + L-Cysteine <=> [Enzyme]-S-sulfanylcysteine + L-Alanine (R07460, EC 2.8.1.7). Catalysed by cysteine desulfurase: BB497_00610.
- 7,8-Dihydrobiopterin => Tetrahydrobiopterin. Tetrahydrobiopterin + NADP+ <=> 7,8-Dihydrobiopterin + NADPH + H+ (R11765, EC 1.5.1.3). Catalysed by dihydrofolate reductase: BB497_09425.
- THF-polyglutamate <=> THF-polyglutamate. ATP + THF-polyglutamate(n) + L-Glutamate <=> ADP + Orthophosphate + THF-polyglutamate(n+1) (R04241, EC 6.3.2.17). Catalysed by dihydrofolate synthase / folylpolyglutamate synthase: BB497_13640.

Modules complete in this genome:
- Riboflavin biosynthesis, plants and bacteria, GTP => riboflavin/FMN/FAD (M00125)
- Adenine ribonucleotide biosynthesis, IMP => ADP,ATP (M00049)
- Pyrimidine ribonucleotide biosynthesis, UMP => UDP/UTP,CDP/CTP (M00052)
- NAD biosynthesis, aspartate => quinolinate => NAD (M00115)
- Ubiquinone biosynthesis, prokaryotes, chorismate (+ polyprenyl-PP) => ubiquinol (M00117)
- Glutathione biosynthesis, glutamate => glutathione (M00118)
- Pantothenate biosynthesis, valine/L-aspartate => pantothenate (M00119)
- Coenzyme A biosynthesis, pantothenate => CoA (M00120)
- Heme biosynthesis, plants and bacteria, glutamate => heme (M00121)
- Cobalamin biosynthesis, cobyrinate a,c-diamide => cobalamin (M00122)
- Biotin biosynthesis, pimeloyl-ACP/CoA => biotin (M00123)
- Pyridoxal phosphate biosynthesis, erythrose-4P => pyridoxal-P (M00124)
- Pimeloyl-ACP biosynthesis, BioC-BioH pathway, malonyl-ACP => pimeloyl-ACP (M00572)
- Lipoic acid biosynthesis, plants and bacteria, octanoyl-ACP => dihydrolipoyl-E2/H (M00881)
- Molybdenum cofactor biosynthesis, GTP => molybdenum cofactor (M00880)
